Organism: Homo sapiens
Category: Metabolite Pathway / Metabolic

Description
A triglyceride (TG, triacylglycerol, TAG, or triacylglyceride) is an ester derived from glycerol and three fatty acids. Triglycerides are the main constituents of body fat in humans and other animals, as well as vegetable fat. They are also present in the blood to enable the bidirectional transference of adipose fat and blood glucose from the liver, and are a major component of human skin oils. (Wikipedia) De novo biosynthesis of triglycerides is also known as the phosphatidic acid pathway, and it is mainly associated with the liver and adipose tissue. All membrane-localized enzymes are coloured dark green in the image. First, dihydroxyacetone phosphate (or glycerone phosphate) from glycolysis is used by the cytosolic enzyme glycerol-3-phosphate dehydrogenase [NAD(+)] to synthesize sn-glycerol 3-phosphate. Second, the mitochondrial outer membrane enzyme glycerol-3-phosphate acyltransferase esterifies an acyl-group to the sn-1 position of sn-glycerol 3-phosphate to form 1-acyl-sn-glycerol 3-phosphate (lysophosphatidic acid or LPA). The next three steps are localized to the endoplasmic reticulum membrane. The enzyme 1-acyl-sn-glycerol-3-phosphate acyltransferase converts LPA into phosphatidic acid (1,2-diacyl-sn-glycerol 3-phosphate) by esterifying an acyl-group to the sn-2 position of the glycerol backbone. Next, magnesium-dependent phosphatidate phosphatase catalyzes the conversion of phosphatidic acid into diacylglycerol. Last, the enzyme diacylglycerol O-acyltransferase synthesizes triacylglycerol from diacylglycerol and a fatty acyl-CoA.

Proteins
Glycerol-3-phosphate acyltransferase 1, mitochondrial (GPAM, Q9HCL2); Glycerol-3-phosphate dehydrogenase [NAD(+)], cytoplasmic (GPD1, P21695); 1-acyl-sn-glycerol-3-phosphate acyltransferase alpha (AGPAT1, Q99943); Diacylglycerol O-acyltransferase 1 (DGAT1, O75907); Phosphatidate phosphatase LPIN1 (LPIN1, Q14693)

Metabolites
Coenzyme A; DG(10:0/19:0/0:0); Decanoyl-CoA; Dihydroxyacetone phosphate; Glycerol 3-phosphate; Hydrogen Ion; LPA(10:0/0:0); NAD; NADH; Nonadecanoyl-CoA; Octanoyl-CoA; PA(10:0/19:0); Phosphate; TG(10:0/19:0/8:0); Water

Steps
1. NADH + Dihydroxyacetone phosphate + Hydrogen Ion => NAD + Glycerol 3-phosphate; catalyst: Glycerol-3-phosphate dehydrogenase [NAD(+)], cytoplasmic (GPD1)
2. Decanoyl-CoA + Glycerol 3-phosphate => Coenzyme A + LPA(10:0/0:0); catalyst: Glycerol-3-phosphate acyltransferase 1, mitochondrial (GPAM)
3. Nonadecanoyl-CoA + LPA(10:0/0:0) => Coenzyme A + PA(10:0/19:0); catalyst: 1-acyl-sn-glycerol-3-phosphate acyltransferase alpha (AGPAT1)
4. Water + PA(10:0/19:0) => Phosphate + DG(10:0/19:0/0:0); catalyst: Phosphatidate phosphatase LPIN1 (LPIN1)
5. Octanoyl-CoA + DG(10:0/19:0/0:0) => Coenzyme A + TG(10:0/19:0/8:0); catalyst: Diacylglycerol O-acyltransferase 1 (DGAT1)

Linked pathways
Glycolysis via Dihydroxyacetone phosphate

References
PMID 18238778, PMID 21873652, PMID 16214399, PMID 8944226, PMID 24549054, PMID 7772607, PMID 14702039, PMID 17974005

Pathway: De Novo Triacylglycerol Biosynthesis TG(10:0/19:0/8:0) (SMP0026919, PW027794)